Riboflavin metabolism in Atopobium parvulum (strain ATCC 33793 / DSM 20469 / JCM 10300 / VPI 0546)
Subsystem of Path2Models BMID000000140485, a genome-scale metabolic model of Atopobium parvulum (strain ATCC 33793 / DSM 20469 / JCM 10300 / VPI 0546). It holds 4 reactions and 4 genes.
The model assigns no subsystems; reactions are grouped by the KEGG pathway of their KEGG reaction, so a group may be only a fragment of its pathway. Arrows are two-way because the pipeline did not curate directions.

1. ATP:FMN adenylyltransferase (MNXR55426_i), EC 2.7.7.2
   H(+) + ATP + flavin mononucleotide <-> diphosphate(3-) + FAD  (intracellular)
   Genes: ribF [Apar_0826]
   KEGG R00161

2. ATP:riboflavin 5'-phosphotransferase (MNXR55877_i), EC 2.7.1.26
   H(+) + flavin mononucleotide + ADP <-> riboflavin + ATP  (intracellular)
   Genes: ribF [Apar_0826]
   KEGG R00549

3. CTP:riboflavin 5'-phosphotransferase (MNXR57281_i), EC 2.7.1.161
   H(+) + CDP + flavin mononucleotide <-> riboflavin + CTP(3-)  (intracellular)
   Genes: ribF [Apar_0826]
   KEGG R08574

4. FMNH2:NADP+ oxidoreductase (MNXR55424_i), EC 1.5.1.-, 1.5.1.29, 1.5.1.38, 1.5.1.39
   2 H(+) + flavin mononucleotide + NADPH <-> FMNH2 + NADP(+)  (intracellular)
   Genes: MetaCyc_GH57_272_MONOMER or MetaCyc_GH57_273_MONOMER or MetaCyc_GH57_1242_MONOMER
   KEGG R05706